Cardiolipin Biosynthesis CL(10:0/13:0/14:0/14:0) (SMP0176989, PW178681)

Organism: Homo sapiens
Category: Metabolite Pathway / Metabolic

Description:
Cardiolipin (CL) is an important component of the inner mitochondrial membrane where it constitutes about 20% of the total lipid composition. It is essential for the optimal function of numerous enzymes that are involved in mitochondrial energy metabolism (Wikipedia). Cardiolipin biosynthesis occurs mainly in the mitochondria, but there also exists an alternative synthesis route for CDP-diacylglycerol that takes place in the endoplasmic reticulum. This second route may supplement this pathway. All membrane-localized enzymes are coloured dark green in the image. First, dihydroxyacetone phosphate (or glycerone phosphate) from glycolysis is used by the cytosolic enzyme glycerol-3-phosphate dehydrogenase [NAD(+)] to synthesize sn-glycerol 3-phosphate. Second, the mitochondrial outer membrane enzyme glycerol-3-phosphate acyltransferase esterifies an acyl-group to the sn-1 position of sn-glycerol 3-phosphate to form 1-acyl-sn-glycerol 3-phosphate (lysophosphatidic acid or LPA). Third, the enzyme 1-acyl-sn-glycerol-3-phosphate acyltransferase converts LPA into phosphatidic acid (PA or 1,2-diacyl-sn-glycerol 3-phosphate) by esterifying an acyl-group to the sn-2 position of the glycerol backbone. PA is then transferred to the inner mitochondrial membrane to continue cardiolipin synthesis. Fourth, magnesium-dependent phosphatidate cytidylyltransferase catalyzes the conversion of PA into CDP-diacylglycerol. Fifth, CDP-diacylglycerol--glycerol-3-phosphate 3-phosphatidyltransferase synthesizes phosphatidylglycerophosphate (PGP). Sixth, phosphatidylglycerophosphatase and protein-tyrosine phosphatase dephosphorylates PGP to form phosphatidylglycerol (PG). Last, cardiolipin synthase catalyzes the synthesis of cardiolipin by transferring a phosphatidyl group from a second CDP-diacylglycerol to PG. It requires a divalent metal cation cofactor.

Reactions among these elements:
1. Dihydroxyacetone phosphate + NADH => Glycerol 3-phosphate + NAD; catalyst: Glycerol-3-phosphate dehydrogenase [NAD(+)], cytoplasmic (GPD1)
2. Decanoyl-CoA + Glycerol 3-phosphate => Coenzyme A + LysoPA(10:0/0:0); catalyst: Glycerol-3-phosphate acyltransferase (GPAM), glycerol-3-phosphate acyltransferase
3. LysoPA(10:0/0:0) + Tridecanoyl-CoA => Coenzyme A + PA(10:0/13:0); catalyst: 1-Acyl-sn-glycerol-3-phosphate acyltransferase epsilon

Proteins:
Glycerol-3-phosphate dehydrogenase [NAD(+)], cytoplasmic (GPD1, P21695); 1-Acyl-sn-glycerol-3-phosphate acyltransferase epsilon (AGPAT5, Q9NUQ2); Phosphatidate cytidylyltransferase 2 (CDS2, O95674); CDP-diacylglycerol--glycerol-3-phosphate 3-phosphatidyltransferase, mitochondrial (PGS1, Q32NB8); Phosphatidylglycerophosphatase and protein-tyrosine phosphatase 1 (PTPMT1, Q8WUK0); Cardiolipin synthase (CRLS1, Q9UJA2); Glycerol-3-phosphate acyltransferase

Genes in the diagram:
GPAM

Metabolites:
CDP-DG(14:0/14:0); Coenzyme A; Cytidine monophosphate; Cytidine triphosphate; Decanoyl-CoA; Dihydroxyacetone phosphate; Glycerol 3-phosphate; Hydrogen Ion; LysoPA(10:0/0:0); NAD; NADH; PA(10:0/13:0); PG(16:0/16:0); Phosphate; Pyrophosphate; Tridecanoyl-CoA; Water

References:
PMID 16678169, PMID 21173190, PMID 22409430, PMID 18238778, PMID 16460752, PMID 24549054, PMID 7772607, PMID 14702039, PMID 17974005